SRR9220470.asm1 (Gibbons-Lab/2021_microbiome_course_data), a genome-scale metabolic model of an organism or community that the file does not name: subsystems with one or two reactions
The model file names no subsystems; reactions are grouped by the subsystem or pathway that their identifiers have in BiGG, VMH, KEGG or MetaCyc, so a group may be only a fragment of its pathway.

1. 2-dehydropantoate formaldehyde-lyase (3-methyl-2-oxobutanoate-forming), EC 2.1.2.11, 4.1.2.12
   2-Dehydropantoate ⇌ 3-Methyl-2-oxobutanoate + Formaldehyde  (cytosol)
Subsystem: Pantothenate and CoA biosynthesis

1. 3-oxoadipyl-CoA thiolase, EC 2.3.1.16, 2.3.1.174
   CoA + 3-Oxoadipyl-CoA → Acetyl-CoA + Succinyl-CoA  (cytosol)
2. 4 carboxymuconolactone decarboxylase, EC 4.1.1.44
   4-Carboxymuconolactone + H+ → 5-Oxo-4,5-dihydrofuran-2-acetate + CO2  (cytosol)
   Genes: k141_2_382
Subsystem: Benzoate degradation

1. Phosphoacetylglucosamine mutase, EC 5.4.2.3
   N-Acetyl-D-glucosamine 6-phosphate ⇌ N-Acetyl-D-glucosamine 1-phosphate  (cytosol)
   Genes: k141_14_3
Subsystem: Aminosugars metabolism

1. Acid phosphatase (FMN), EC 3.1.3.102, 3.1.3.2
   FMN C17H19N4O9P + H2O → Phosphate + Riboflavin C17H20N4O6  (cytosol)
   Genes: k141_13_21 or k141_15_434
2. Diaminohydroxyphosphoribosylaminopyrimidine deaminase
   2 5 Diamino 6 hydroxy 4 5 phosphoribosylamino pyrimidine + H2O + H+ → 5-Amino-6-(5'-phosphoribosylamino)uracil + Ammonium  (cytosol)
   Genes: k141_15_463
Subsystem: Riboflavin metabolism

1. O3-Acetyl-L-serine acetate-lyase (adding hydrogen sulfide), cytosol, EC 2.5.1.47
   O-Acetyl-L-serine + Selenide → Acetate + Selenocysteine  (cytosol)
   Genes: k141_2_16
2. Selenocysteine lyase (nadph)
   NADPH + Selenocysteine → L-Alanine + NADP+ + Selenide  (cytosol)
   Genes: k141_2_279
Subsystem: Selenoamino acid metabolism

1. Acetoin dehydrogenase
   R Acetoin + CoA + NAD+ → Acetaldehyde + Acetyl-CoA + H+ + NADH  (cytosol)
   Genes: k141_2_392
Subsystem: Alternate Carbon, Butanediol Metabolism

1. Adenylate kinase (d form)
   DAMP + DATP ⇌ 2 DADP  (cytosol)
   Genes: k141_15_382
Subsystem: Nucleotides

1. 4 amino 5 hydroxymethyl 2 methylpyrimidine synthetase
   5-amino-1-(5-phospho-D-ribosyl)imidazole + H2O → 4-Amino-5-hydroxymethyl-2-methylpyrimidine + Glycolaldehyde + 0.5 O2 + Phosphate  (cytosol)
   Genes: k141_2_339
Subsystem: Coenzymes and prosthetic groups

1. O-aceytlhomoserine thiol lyase
   O Acetyl L homoserine + Hydrogen sulfide → Acetate + L-Homocysteine + H+  (cytosol)
   Genes: k141_19_3 or k141_2_155
Subsystem: Amino acid metabolism: Cysteine and Methionine metabolism

1. Phosphoribosylaminoimidazole carboxylase, EC 4.1.1.21
   5-amino-1-(5-phospho-D-ribosyl)imidazole + CO2 ⇌ 5-amino-1-(5-phospho-D-ribosyl)imidazole-4-carboxylate + H+  (cytosol)
   Genes: k141_2_51 or k141_2_52 or (k141_2_51 and k141_2_52)
Subsystem: IMP Biosynthesis

1. Branched-chain-amino-acid transaminase
   (S)-3-Methyl-2-oxopentanoate + L-Glutamate ⇌ 2-Oxoglutarate + L-Isoleucine  (cytosol)
   Genes: k141_2_312
2. D-alanine transaminase, EC 2.6.1.21
   2-Oxoglutarate + D-Alanine ⇌ D-Glutamate + Pyruvate  (cytosol)
   Genes: k141_9_30
Subsystem: Stickland Reaction

1. Alcohol dehydrogenase  glycerol  NADP, EC 1.1.1.2, 1.1.1.21, 1.1.1.372, 1.1.1.72
   D-Glyceraldehyde + H+ + NADPH ⇌ Glycerol + NADP+  (cytosol)
   Genes: k141_15_359 or k141_15_447 or k141_17_45
Subsystem: Glycerolipid metabolism

1. Amidase, EC 3.5.1.4
   Acetamide + H2O → Acetate + Ammonium  (cytosol)
   Genes: k141_9_51
2. Choline dehydrogenase, EC 1.1.1.1
   Choline + NAD+ → Betaine aldehyde + H+ + NADH  (cytosol)
   Genes: k141_15_359 or k141_15_447
Subsystem: Other Amino Acid Metabolism

1. Anthranilate synthase 2, EC 4.1.3.27
   Chorismate + Ammonium → Anthranilate + H2O + H+ + Pyruvate  (cytosol)
   Genes: k141_15_52 or k141_2_461 or (k141_15_52 and k141_2_461)
Subsystem: Phenylalanine, tyrosine and tryptophan biosynthesis

1. ATP:pantetheine-4'-phosphate adenylyltransferase, EC 2.7.7.3
   ATP + H+ + Pantetheine 4'-phosphate → Dephospho-CoA + Diphosphate  (cytosol)
   Genes: k141_15_257
Subsystem: Cofactor and Prosthetic Group Biosynthesis, Pantothenate and CoA Biosynthesis

1. Aspartate 4-decarboxylase, EC 4.1.1.12
   L-Aspartate + H+ → L-Alanine + CO2  (cytosol)
   Genes: k141_13_262
Subsystem: Alanine, aspartate and glutamate metabolism

1. Beta glucosidase  periplasmic
   Cellobiose + H2O → 2 D-Glucose  (periplasm)
   Genes: k141_13_236
Subsystem: Cell Envelope Biosynthesis, Cellulose Metabolism

1. Choline dehydrogenase  FAD dependent, EC 1.1.99.1
   Choline + FAD → Betaine aldehyde + FADH2  (cytosol)
   Genes: k141_2_58
Subsystem: Other function

1. MNXR26399
   Carbon monoxide + 2 Oxidized ferredoxin + H2O ⇌ CO2 + 2 Reduced ferredoxin + 2 H+  (cytosol)
Subsystem: Carbon metabolism

1. Copper  Cu2  transport out via proton antiport  periplasm
   Copper [cytosol] + H+ [periplasm] + Potassium [periplasm] → Copper [periplasm] + H+ [cytosol] + Potassium [cytosol]
   Genes: k141_13_144
Subsystem: Heavy Metal Tolerance

1. Menaquinol oxidase  71 protons
   2 H+ [cytosol] + Menaquinol 7 [cytosol] + 0.5 O2 [cytosol] → H2O [cytosol] + 2 H+ [extracellular space] + Menaquinone 7 [cytosol]
   Genes: k141_9_99
Subsystem: Membrane bioenergetics

1. D Amino acid dehydrogenase  D met
   FAD + H2O + D-Methionine → 2-keto-4-methylthiobutyrate + FADH2 + Ammonium  (cytosol)
Subsystem: Alternate Carbon and Nitrogen source, D Amino acids Metabolism

1. Dihydrofolate reductase (NAD+), EC 1.5.1.3
   7,8-Dihydrofolate + H+ + NADH → NAD+ + 5,6,7,8-Tetrahydrofolate  (cytosol)
   Genes: k141_15_432
2. Glycine cleavage complex, EC 2.1.2.10
   S Aminomethyldihydrolipoylprotein CH6NS2X + 5,6,7,8-Tetrahydrofolate → Dihydrolipolprotein H2S2X + 5,10-Methylenetetrahydrofolate + Ammonium  (cytosol)
   Genes: k141_6_45
Subsystem: One carbon pool by folate

1. Deamino-NAD+ nucleotidohydrolase, EC 3.6.1.22, 3.6.1.9
   Deamino-NAD+ + H2O → AMP + 2 H+ + Nicotinate D-ribonucleotide  (cytosol)
   Genes: k141_6_44
2. Nicotinate-mononucleotide adenylyltransferase, EC 6.3.5.1
   ATP + Deamino-NAD+ + L-Glutamine + H2O → AMP + L-Glutamate + H+ + NAD+ + Diphosphate  (cytosol)
   Genes: k141_13_19
Subsystem: NAD Metabolism

1. Dihydrouracil dehydrogenase (NADP), EC 1.3.1.2
   5,6-dihydrouracil + NADP+ ⇌ H+ + NADPH + Uracil  (cytosol)
   Genes: k141_2_336
Subsystem: Pyrimidine catabolism

1. Enolase-phosphatase E1, EC 3.1.3.77
   2,3-diketo-5-methylthio-1-phosphopentane + H2O → 1,2-Dihydroxy-5-(methylthio)pent-1-en-3-one + Phosphate  (cytosol)
Subsystem: Methionine Salvage

1. Farnesyltranstransferase, EC 2.5.1.29
   Farnesyl diphosphate + Isopentenyl diphosphate → Geranylgeranyl diphosphate + Diphosphate  (cytosol)
   Genes: k141_13_194 or k141_13_50
2. Hydroxymethylglutaryl CoA synthase, EC 2.3.3.10
   Acetoacetyl-CoA + Acetyl-CoA + H2O → CoA + H+ + Hydroxymethylglutaryl CoA  (cytosol)
Subsystem: Cholesterol metabolism

1. GCDH
   Glutaryl-CoA mitochondria ⇌ Crotonoyl-CoA + CO2 + H+  (cytosol)
Subsystem: Lysine degradation

1. Glucoronate dehydrogenase
   D-Glucuronate + H2O + NAD+ ⇌ D-Glucarate + 2 H+ + NADH  (cytosol)
Subsystem: Alternate Carbon, Ascorbate and Aldarate Metabolism

1. Glucan hydrolysis by beta-1,4- and beta-1,3 glucosidase
   Beta-1,3/1,4-glucan (Barley, n=4, Glc beta1->3,4 Glc) + 3 H2O → 4 D-Glucose  (cytosol)
   Genes: k141_13_232 or k141_13_236
2. Glucan hydrolysis by beta-1,4- and beta-1,3 glucosidase
   Beta-1,3/1,4-glucan (Barley, n=6, Glc beta1->3,4 Glc) + 5 H2O → 6 D-Glucose  (cytosol)
   Genes: k141_13_232 or k141_13_236
Subsystem: Glucan Metabolism

1. Glutathione peridoxase, EC 1.11.1.9
   2 Reduced glutathione + Hydrogen peroxide → Oxidized glutathione + 2 H2O  (cytosol)
   Genes: k141_16_1
Subsystem: Glutathione metabolism

1. Bidirectional [NiFe] Hydrogenase, EC 1.12.1.3, 1.12.1.5
   H+ + NADPH ⇌ Hydrogen + NADP+  (cytosol)
Subsystem: Hydrogen production

1. 3-hydroxyadipyl-CoA dehydrogenase
   (3S)-3-Hydroxyadipyl-CoA → Hydrogen + 3-Oxoadipyl-CoA  (cytosol)
   Genes: k141_2_239
Subsystem: Phenylacetyl-CoA pathway

1. 3-Mercaptopyruvate:Cyanide Sulfurtransferase
   Mercaptopyruvate + Sulfite → Pyruvate + Thiosulfate  (cytosol)
Subsystem: Sulfite metabolism

1. Isocitrate dehydrogenase (NAD), EC 1.1.1.286, 1.1.1.41
   Isocitrate + NAD+ ⇌ 2-Oxoglutarate + CO2 + NADH  (cytosol)
   Genes: k141_6_48
Subsystem: Citrate cycle (TCA cycle)

1. B-ketoacyl synthetase (palmitate, n-C16:0), EC 2.3.1.41, 2.3.1.85
   Acetyl-CoA + 20 H+ + 7 Malonyl CoA + 14 NADPH → 7 CO2 + 8 CoA + 6 H2O + Hexadecanoate (n-C16:0) + 14 NADP+  (cytosol)
   Genes: k141_2_317
Subsystem: Fatty acid elongation

1. R00457
   2-Oxoglutarate + L-Lysine ⇌ L 2 Aminoadipate 6 semialdehyde + L-Glutamate  (cytosol)
Subsystem: L-alpha-aminoadipic acid (L-AAA) biosynthesis

1. Laminaribiase
   H2O + Laminaribiose → 2 D-Glucose  (cytosol)
   Genes: k141_13_232 or k141_13_236
Subsystem: Laminarine Metabolism

1. Mannase
   H2O + Mannotriose (beta-1,4) → D-Mannose + Mannobiose (beta-1,4)  (cytosol)
2. Mannase
   H2O + Mannobiose (beta-1,4) → 2 D-Mannose  (cytosol)
Subsystem: Mannan Metabolism

1. Manose epimerase
   D-Mannose ⇌ D-Glucose  (cytosol)
   Genes: k141_13_126
Subsystem: Alternate Carbon

1. MECDPDH4E
   2-C-methyl-D-erythritol 2,4-cyclodiphosphate + Reduced ferredoxin + H+ ⇌ Oxidized ferredoxin + 1-hydroxy-2-methyl-2-(E)-butenyl 4-diphosphate + H2O  (cytosol)
   Genes: k141_13_197
2. 2C-methyl-D-erythritol 2,4 cyclodiphosphate dehydratase
   2-C-methyl-D-erythritol 2,4-cyclodiphosphate + NADPH → 1-hydroxy-2-methyl-2-(E)-butenyl 4-diphosphate + H2O + NADP+  (cytosol)
   Genes: k141_13_197
Subsystem: Terpenoid backbone biosynthesis

1. METRR
   L-Methionine ⇌ D-Methionine  (cytosol)
Subsystem: Cysteine and methionine metabolism

1. 5, 10 methylenetetrahydrofolate reductase NADPH, EC 1.5.1.20
   2 H+ + 5,10-Methylenetetrahydrofolate + NADPH → 5-Methyltetrahydrofolate + NADP+  (cytosol)
   Genes: k141_2_329
Subsystem: Cofactor biosynthesis: Folate biosynthesis

1. NAPRTase (rev), EC 2.4.2.11
   H+ + Nicotinate + 5-Phospho-alpha-D-ribose 1-diphosphate ⇌ Nicotinate D-ribonucleotide + Diphosphate  (cytosol)
   Genes: k141_15_263
Subsystem: Nicotinate and nicotinamide metabolism

1. Nitrite transport, extracellular
   Nitrite [cytosol] ⇌ Nitrite [extracellular space]
2. Cation Diffusion Facilitator (Cdf) Tcdb:2.A.4.2.3
   Zinc [extracellular space] → Zinc [cytosol]
   Genes: k141_2_367
Subsystem: Channel-type facilitator

1. Ammomnium proton dissociation
   H+ + Ammonia ⇌ Ammonium  (cytosol)
   Genes: none (spontaneous)
Subsystem: Other

1. Nitrate transport, extracellular
   Nitrate [extracellular space] ⇌ Nitrate [cytosol]
Subsystem: NO3 transport

1. Nucleoside-triphosphatase (ATP), EC 3.6.1.15, 3.6.1.3, 3.6.1.5, 3.6.1.8, 3.6.3.1, 3.6.3.10, 3.6.3.11, 3.6.3.12, 3.6.3.14, 3.6.3.15, 3.6.3.16, 3.6.3.17, 3.6.3.18, 3.6.3.19, 3.6.3.2, 3.6.3.20, 3.6.3.21, 3.6.3.22, 3.6.3.23, 3.6.3.24, 3.6.3.25, 3.6.3.26, 3.6.3.27, 3.6.3.28, 3.6.3.29, 3.6.3.3, 3.6.3.30, 3.6.3.31, 3.6.3.32, 3.6.3.33, 3.6.3.34, 3.6.3.35, 3.6.3.36, 3.6.3.37, 3.6.3.38, 3.6.3.39, 3.6.3.4, 3.6.3.40, 3.6.3.41, 3.6.3.42, 3.6.3.43, 3.6.3.44, 3.6.3.46, 3.6.3.47, 3.6.3.48, 3.6.3.49, 3.6.3.5, 3.6.3.50, 3.6.3.51, 3.6.3.52, 3.6.3.53, 3.6.3.54, 3.6.3.6, 3.6.3.7, 3.6.3.8, 3.6.3.9, 3.6.4.1, 3.6.4.10, 3.6.4.11, 3.6.4.12, 3.6.4.13, 3.6.4.2, 3.6.4.3, 3.6.4.4, 3.6.4.5, 3.6.4.6, 3.6.4.7, 3.6.4.8, 3.6.4.9
   ATP + H2O → ADP + H+ + Phosphate  (cytosol)
   Genes: k141_18_15
2. ATP maintenance requirement, EC 3.6.1.15, 3.6.1.3, 3.6.1.5
   ATP + H2O → ADP + H+ + Phosphate  (cytosol)
Subsystem: Biomass and maintenance functions

1. NTRARz
   Nitrate + Reduced thioredoxin → H2O + Nitrite + Oxidized thioredoxin  (cytosol)
   Genes: k141_16_1
Subsystem: Nitrite metabolism

1. R05611
   All-trans-Heptaprenyl diphosphate + Isopentenyl diphosphate → All-trans-Octaprenyl diphosphate + Diphosphate  (cytosol)
Subsystem: Ubiquinone and other terpenoid-quinone biosynthesis

1. Ornithine transport via ABC system, EC 3.6.3.21
   ATP [cytosol] + H2O [cytosol] + Ornithine [extracellular space] → ADP [cytosol] + H+ [cytosol] + Ornithine [cytosol] + Phosphate [cytosol]
   Genes: k141_2_34
Subsystem: ORN transport

1. Pyruvate carboxylase, EC 6.4.1.1
   ATP + Bicarbonate + Pyruvate → ADP + H+ + Oxaloacetate + Phosphate  (cytosol)
   Genes: k141_15_289
2. Pyruvate dehydrogenase (dihydrolipoamide dehydrogenase) reversible, EC 1.8.1.4
   Dihydrolipoamide + NAD+ → H+ + Lipoamide + NADH  (cytosol)
   Genes: k141_16_2 or k141_2_532
Subsystem: TCA cycle

1. Pyridoxamine-pyruvic transaminase
   Pyridoxamine + Pyruvate ⇌ L-Alanine + Pyridoxal  (cytosol)
2. Pyridoxine:NADP+ 4-oxidoreductase, EC 1.1.1.65
   H+ + NADPH + Pyridoxal → NADP+ + Pyridoxine  (cytosol)
   Genes: k141_15_259
Subsystem: Vitamin B6 metabolism

1. Phenethylamine oxidase, EC 1.4.3.21, 1.4.3.22, 1.4.3.4, 1.4.3.6
   H2O + O2 + Phenethylamine → Hydrogen peroxide + Ammonium + Phenylacetaldehyde  (cytosol)
Subsystem: Phenylalanine metabolism

1. PhenylethylalcoholPQQ oxidoreductase
   Phenylethyl alcohol + Pyrroloquinoline-quinone + H+ → Phenylacetaldehyde + Reduced pyrroloquinoline-quinone  (periplasm)
Subsystem: Aromatic Compounds Degradation, Phenylacetyl CoA Catabolom

1. Phosphoenolpyruvate carboxylase
   Bicarbonate + Phosphoenolpyruvate → Oxaloacetate + Phosphate  (cytosol)
   Genes: k141_15_39
Subsystem: Pyruvate metabolism/TCA Reactions

1. Phosphoketolase (fructose-6-phosphate utilizing)
   D-Fructose 6-phosphate + Phosphate → Acetyl phosphate + D-Erythrose 4-phosphate + H2O  (cytosol)
   Genes: k141_2_251
Subsystem: Calvin cycle/Pentose phosphate pathway

1. Propionyl-CoA carboxylase, EC 6.4.1.3
   ATP + Bicarbonate + Propanoyl-CoA → ADP + H+ + (S)-Methylmalonyl-CoA + Phosphate  (cytosol)
   Genes: k141_15_290 or (k141_15_289 and k141_15_290)
Subsystem: Propanoate metabolism

1. Polyphosphate utilization  GDP dependent
   47 GDP + Polyphosphate 50 → 47 GTP + Inorganic triphosphate  (cytosol)
   Genes: k141_15_153
2. Polyphosphate kinase  PolyP synthesis
   47 ATP + Inorganic triphosphate ⇌ 47 ADP + Polyphosphate 50  (cytosol)
   Genes: k141_15_153
Subsystem: Inorganic polyphosphates metabolism

1. 4'-Phosphopantothenate:L-cysteine ligase, EC 6.3.2.5
   D-4'-Phosphopantothenate + ATP + L-Cysteine → N-((R)-4-Phosphopantothenoyl)-L-cysteine + AMP + H+ + Diphosphate  (cytosol)
   Genes: k141_2_10
Subsystem: CoA Biosynthesis

1. Pseudouridylate synthase
   Alpha-D-Ribose 5-phosphate + Uracil → H2O + Pseudouridine 5 phosphate  (cytosol)
   Genes: k141_13_164 or k141_19_48
Subsystem: Translation

1. Raffinose hydrolyzing enzyme, EC 3.2.1.26
   H2O + Raffinose → D-Fructose + Melibiose  (cytosol)
   Genes: k141_13_190
Subsystem: Raffinose Metabolism

1. Raffinose hydrolase, EC 3.2.1.26
   H2O + Raffinose → D-Fructose + Melibiose  (periplasm)
   Genes: k141_13_190
Subsystem: Alternate Carbon source

1. Ribokinase reversible
   ATP + D-Ribose → ADP + Alpha-D-Ribose 5-phosphate + H+  (cytosol)
   Genes: k141_9_30
Subsystem: Carbohydrate Metabolism

1. Succinyl-coA reductase (NADPH), EC 1.2.1.76
   H+ + NADPH + Succinyl-CoA ⇌ CoA + NADP+ + Succinic semialdehyde  (cytosol)
   Genes: k141_15_359
Subsystem: Oxidoreduction of electron transfer metabolites

1. Sulfite reductase  NADPH2, EC 1.8.1.2
   3 H2O + Hydrogen sulfide + 3 NADP+ ⇌ 5 H+ + 3 NADPH + Sulfite  (cytosol)
Subsystem: Phosphate and sulfur

1. THZSN
   L-Cysteine + 1-deoxy-D-xylulose + L-Tyrosine → 4-Hydroxy-benzyl alcohol + 4-Methyl-5-(2-hydroxyethyl)-thiazole + CO2 + H2O + 2 H+ + Ammonium + Pyruvate  (cytosol)
   Genes: k141_15_106
Subsystem: Thiamin Biosynthesis

1. Tryptophan transaminase, EC 2.6.1.27
   2-Oxoglutarate + L-Tryptophan ⇌ L-Glutamate + Indolepyruvate  (cytosol)
   Genes: k141_13_262 or k141_15_230 or k141_15_280 or k141_16_13
Subsystem: Tryptophan metabolism

1. UDP-N-acetylglucosamine 4-epimerase, EC 5.1.3.2, 5.1.3.7
   UDP-N-acetyl-D-glucosamine ⇌ UDP-N-acetyl-D-galactosamine  (cytosol)
   Genes: k141_15_435
Subsystem: Aminosugar metabolism

1. UDP-N-acetylglucosamine-N-acetylmuramyl-(pentapeptide)pyrophosphoryl-undecaprenol N-acetylglucosamine transferase, EC 2.4.1.227
   Undecaprenyl-diphospho-N-acetylmuramoyl-L-alanyl-gamma-D-glutamyl-L-lysyl-D-alanyl-D-alanine + UDP-N-acetyl-D-glucosamine → H+ + Undecaprenyl-diphospho-N-acetylmuramoyl-(N-acetylglucosamine)-L-alanyl-gamma-D-glutamyl-L-lysyl-D-alanyl-D-alanine + UDP  (cytosol)
   Genes: k141_13_129
Subsystem: Peptidoglycan Metabolism